Cardiolipin Biosynthesis CL(16:1(9Z)/22:6(4Z,7Z,10Z,13Z,16Z,19Z)/22:6(4Z,7Z,10Z,13Z,16Z,19Z)/18:0) (SMP0069370, PW070383)

Organism: Mus musculus
Category: Metabolic

Summary
Cardiolipin (CL) is an important component of the inner mitochondrial membrane where it constitutes about 20% of the total lipid composition. It is essential for the optimal function of numerous enzymes that are involved in mitochondrial energy metabolism (Wikipedia). Cardiolipin biosynthesis occurs mainly in the mitochondria, but there also exists an alternative synthesis route for CDP-diacylglycerol that takes place in the endoplasmic reticulum. This second route may supplement this pathway. All membrane-localized enzymes are coloured dark green in the image. First, dihydroxyacetone phosphate (or glycerone phosphate) from glycolysis is used by the cytosolic enzyme glycerol-3-phosphate dehydrogenase [NAD(+)] to synthesize sn-glycerol 3-phosphate. Second, the mitochondrial outer membrane enzyme glycerol-3-phosphate acyltransferase esterifies an acyl-group to the sn-1 position of sn-glycerol 3-phosphate to form 1-acyl-sn-glycerol 3-phosphate (lysophosphatidic acid or LPA). Third, the enzyme 1-acyl-sn-glycerol-3-phosphate acyltransferase converts LPA into phosphatidic acid (PA or 1,2-diacyl-sn-glycerol 3-phosphate) by esterifying an acyl-group to the sn-2 position of the glycerol backbone. PA is then transferred to the inner mitochondrial membrane to continue cardiolipin synthesis. Fourth, magnesium-dependent phosphatidate cytidylyltransferase catalyzes the conversion of PA into CDP-diacylglycerol. Fifth, CDP-diacylglycerol--glycerol-3-phosphate 3-phosphatidyltransferase synthesizes phosphatidylglycerophosphate (PGP). Sixth, phosphatidylglycerophosphatase and protein-tyrosine phosphatase dephosphorylates PGP to form phosphatidylglycerol (PG). Last, cardiolipin synthase catalyzes the synthesis of cardiolipin by transferring a phosphatidyl group from a second CDP-diacylglycerol to PG. It requires a divalent metal cation cofactor.

Steps
1. NADH + Dihydroxyacetone phosphate + Hydrogen Ion => NAD + Glycerol 3-phosphate; catalyst: Glycerol-3-phosphate dehydrogenase [NAD(+)], cytoplasmic (Gpd1)
2. Palmitoleyl-CoA + Glycerol 3-phosphate => Coenzyme A + LPA(16:1(9Z)/0:0); catalyst: Glycerol-3-phosphate acyltransferase 1, mitochondrial (Gpam)
3. Docosahexaenoyl-CoA + LPA(16:1(9Z)/0:0) => Coenzyme A + PA(16:1(9Z)/22:6(4Z,7Z,10Z,13Z,16Z,19Z)); catalyst: 1-acyl-sn-glycerol-3-phosphate acyltransferase epsilon (Agpat5)
4. Transport: PA(16:1(9Z)/22:6(4Z,7Z,10Z,13Z,16Z,19Z)) [Mitochondrial Outer Membrane] => PA(16:1(9Z)/22:6(4Z,7Z,10Z,13Z,16Z,19Z)) [Mitochondrial Inner Membrane]
5. PA(16:1(9Z)/22:6(4Z,7Z,10Z,13Z,16Z,19Z)) + Cytidine triphosphate => CDP-DG(16:1(9Z)/22:6(4Z,7Z,10Z,13Z,16Z,19Z)) + Pyrophosphate; catalyst: Phosphatidate cytidylyltransferase 2 (Cds2); EC 2.7.7.41
6. CDP-DG(16:1(9Z)/22:6(4Z,7Z,10Z,13Z,16Z,19Z)) + Glycerol 3-phosphate => PGP(16:1(9Z)/22:6(4Z,7Z,10Z,13Z,16Z,19Z)) + Cytidine monophosphate; catalyst: CDP-diacylglycerol--glycerol-3-phosphate 3-phosphatidyltransferase, mitochondrial (Pgs1); EC 2.7.8.5
7. PGP(16:1(9Z)/22:6(4Z,7Z,10Z,13Z,16Z,19Z)) + Water => PG(16:1(9Z)/22:6(4Z,7Z,10Z,13Z,16Z,19Z)) + Phosphate; catalyst: Phosphatidylglycerophosphatase and protein-tyrosine phosphatase 1 (Ptpmt1)
8. PG(16:1(9Z)/22:6(4Z,7Z,10Z,13Z,16Z,19Z)) + CDP-DG(22:6(4Z,7Z,10Z,13Z,16Z,19Z)/18:0) => Cytidine monophosphate + CL(16:1(9Z)/22:6(4Z,7Z,10Z,13Z,16Z,19Z)/22:6(4Z,7Z,10Z,13Z,16Z,19Z)/18:0); catalyst: Cardiolipin synthase (CMP-forming) (Crls1)

Linked pathways
Glycolysis via Dihydroxyacetone phosphate

Proteins
Glycerol-3-phosphate acyltransferase 1, mitochondrial (Gpam, Q61586); Phosphatidylglycerophosphatase and protein-tyrosine phosphatase 1 (Ptpmt1, Q66GT5); CDP-diacylglycerol--glycerol-3-phosphate 3-phosphatidyltransferase, mitochondrial (Pgs1, Q8BHF7); Phosphatidate cytidylyltransferase 2 (Cds2, Q99L43); 1-acyl-sn-glycerol-3-phosphate acyltransferase epsilon (Agpat5, Q9D1E8); Cardiolipin synthase (CMP-forming) (Crls1, Q80ZM8); Glycerol-3-phosphate dehydrogenase [NAD(+)], cytoplasmic (Gpd1, P13707)

Metabolites
CDP-DG(16:1(9Z)/22:6(4Z,7Z,10Z,13Z,16Z,19Z)); CDP-DG(22:6(4Z,7Z,10Z,13Z,16Z,19Z)/18:0); CL(16:1(9Z)/22:6(4Z,7Z,10Z,13Z,16Z,19Z)/22:6(4Z,7Z,10Z,13Z,16Z,19Z)/18:0); Coenzyme A; Cytidine monophosphate; Cytidine triphosphate; Dihydroxyacetone phosphate; Docosahexaenoyl-CoA; Glycerol 3-phosphate; Hydrogen Ion; LPA(16:1(9Z)/0:0); NAD; NADH; PA(16:1(9Z)/22:6(4Z,7Z,10Z,13Z,16Z,19Z)); PG(16:1(9Z)/22:6(4Z,7Z,10Z,13Z,16Z,19Z)); PGP(16:1(9Z)/22:6(4Z,7Z,10Z,13Z,16Z,19Z)); Palmitoleyl-CoA; Phosphate; Pyrophosphate; Water